Lactobacillus helveticus CIRM-BIA 104 (Tjmoutinho/Lactobacillus): Pantothenate and CoA biosynthesis
Organism: Lactobacillus helveticus
11 reactions and 7 genes.
The model file names no subsystems; reactions are grouped by the subsystem or pathway that their identifiers have in BiGG, VMH, KEGG or MetaCyc, so a group may be only a fragment of its pathway.

reaction | equation | compartment | EC | gene rule | PMID
ATP:pantothenate 4'-phosphotransferase | ATP + PAN <-> ADP + H+ + 4-phosphopantothenate | cytosol | 2.7.1.33 | 1226333_._3_._peg_._1792 or 1226333_._3_._peg_._1792 | -
(R)-4'-Phosphopantothenate:L-cysteine ligase | CTP + L-Cysteine + 4-phosphopantothenate -> PPi + CMP + 2 H+ + (R)-4'-Phosphopantothenoyl-L-cysteine | cytosol | 6.3.2.5 | 1226333_._3_._peg_._1464 | -
ATP:pantothenate 4'-phosphotransferase | ATP + N-Pantothenoylcysteine <-> ADP + H+ + (R)-4'-Phosphopantothenoyl-L-cysteine | cytosol | 2.7.1.33 | 1226333_._3_._peg_._1792 | -
N-[(R)-4'-Phosphopantothenoyl]-L-cysteine carboxy-lyase | H+ + (R)-4'-Phosphopantothenoyl-L-cysteine -> CO2 + Phosphopantetheine | cytosol | 4.1.1.36 | 1226333_._3_._peg_._1464 and 1226333_._3_._peg_._1464 | -
ATP:pantetheine-4'-phosphate adenylyltransferase | ATP + Phosphopantetheine <-> PPi + Dephospho-CoA | cytosol | 2.7.7.3 | 1226333_._3_._peg_._1028 | -
ATP:dephospho-CoA 3'-phosphotransferase | ATP + Dephospho-CoA -> ADP + CoA + H+ | cytosol | 2.7.1.24 | 1226333_._3_._peg_._632 | -
ATP:pantothenate 4'-phosphotransferase | ATP + Pantetheine <-> ADP + H+ + Phosphopantetheine | cytosol | 2.7.1.33, 2.7.1.34 | 1226333_._3_._peg_._1792 | -
(R)-4'-Phosphopantothenate:L-cysteine ligase | ATP + L-Cysteine + 4-phosphopantothenate -> PPi + AMP + 2 H+ + (R)-4'-Phosphopantothenoyl-L-cysteine | cytosol | 6.3.2.5, 6.3.2.51 | 1226333_._3_._peg_._1464 | -
(R)-Pantoate:NADP+ 2-oxidoreductase | NADP + Pantoate <-> NADPH + H+ + 2-Dehydropantoate | cytosol | 1.1.1.169 | 1226333_._3_._peg_._701 or 1226333_._3_._peg_._701 | -
5,10-Methylenetetrahydrofolate:3-methyl-2-oxobutanoate hydroxymethyltransferase | H2O + 3-Methyl-2-oxobutanoate + 5-10-Methylenetetrahydrofolate <-> Tetrahydrofolate + 2-Dehydropantoate | cytosol | 2.1.2.11 | 1226333_._3_._peg_._113 or 1226333_._3_._peg_._1595 | -
CoA:apo-[acyl-carrier-protein] pantetheinephosphotransferase | CoA + apo-ACP -> Adenosine 3-5-bisphosphate + ACP | cytosol | 2.7.8.-, 2.7.8.7 | - | -